Pathway: Biosynthesis of secondary metabolites - Gossypium arboreum (tree cotton) (part 1 of 6)
KEGG pathway gab01110
Organism: Gossypium arboreum (tree cotton) (Eukaryotes > Plants > Eudicots > Mallow family)
The steps and any description are KEGG's general ones. This genome's genes are matched to them by orthology.
Class: Pathway map

## Phytosterol biosynthesis, squalene 2,3-epoxide => campesterol/sitosterol (module M00917, complete in this genome)
1. (S)-2,3-Epoxysqualene <=> Cycloartenol (R03200, EC 5.4.99.8). Catalysed by cycloartenol synthase: 108453516, 108465255, 108469941.
2. Cycloartenol <=> 24-Methylidenecycloartanol. Cycloartenol + S-Adenosyl-L-methionine <=> 24-Methylidenecycloartanol + S-Adenosyl-L-homocysteine (R07481, EC 2.1.1.41). Catalysed by sterol 24-C-methyltransferase: 108470188.
3. 24-Methylidenecycloartanol <=> 3beta-Hydroxy-4beta,14alpha-dimethyl-9beta,19-cyclo-5alpha-ergost-24(24(1))-en-4alpha-carboxylate. 24-Methylidenecycloartanol + 6 Ferrocytochrome b5 + 3 Oxygen + 6 H+ <=> 3beta-Hydroxy-4beta,14alpha-dimethyl-9beta,19-cyclo-5alpha-ergost-24(24(1))-en-4alpha-carboxylate + 6 Ferricytochrome b5 + 4 H2O (R12377, EC 1.14.18.10). Catalysed by plant 4,4-dimethylsterol C-4alpha-methyl-monooxygenase: 108457103, 108458635, 108458637, 108468960, 108479411.
4. 3beta-Hydroxy-4beta,14alpha-dimethyl-9beta,19-cyclo-5alpha-ergost-24(24(1))-en-4alpha-carboxylate <=> Cycloeucalenone. 3beta-Hydroxy-4beta,14alpha-dimethyl-9beta,19-cyclo-5alpha-ergost-24(24(1))-en-4alpha-carboxylate + NAD+ <=> Cycloeucalenone + NADH + CO2 + H+ (R12371, EC 1.1.1.418). Catalysed by plant 3beta-hydroxysteroid-4alpha-carboxylate 3-dehydrogenase: 108476304, 108483574, 108488634.
5. Cycloeucalenone <=> Cycloeucalenol. Reaction R12399. No gene is listed for this step.
6. Cycloeucalenol <=> Obtusifoliol (R03775, EC 5.5.1.9). Catalysed by cycloeucalenol cycloisomerase: 108469977.
7. Obtusifoliol <=> 4alpha-Methyl-5alpha-ergosta-8,14,24(28)-trien-3beta-ol. Obtusifoliol + 3 [Reduced NADPH---hemoprotein reductase] + 3 Oxygen <=> 4alpha-Methyl-5alpha-ergosta-8,14,24(28)-trien-3beta-ol + Formate + 3 [Oxidized NADPH---hemoprotein reductase] + 4 H2O (R05731, EC 1.14.14.154). Catalysed by sterol 14alpha-demethylase: 108476525, 108479419.
8. 4alpha-Methyl-5alpha-ergosta-8,14,24(28)-trien-3beta-ol <=> 4alpha-Methylfecosterol. 4alpha-Methyl-5alpha-ergosta-8,14,24(28)-trien-3beta-ol + NADPH + H+ <=> 4alpha-Methylfecosterol + NADP+ (R07483, EC 1.3.1.70). Catalysed by Delta14-sterol reductase: 108463838.
9. 4alpha-Methylfecosterol <=> 24-Methylenelophenol (R07484, EC 5.3.3.5). Catalysed by cholestenol Delta-isomerase: 108455726.
10. 24-Methylenelophenol <=> 24-Ethylidenelophenol. S-Adenosyl-L-methionine + 24-Methylenelophenol <=> S-Adenosyl-L-homocysteine + 24-Ethylidenelophenol (R05776, EC 2.1.1.143). Catalysed by 24-methylenesterol C-methyltransferase: 108453816, 108465469.
11. 24-Ethylidenelophenol <=> 4alpha-Carboxy-stigmasta-7,24(24(1))-dien-3beta-ol. 24-Ethylidenelophenol + 6 Ferrocytochrome b5 + 3 Oxygen + 6 H+ <=> 4alpha-Carboxy-stigmasta-7,24(24(1))-dien-3beta-ol + 6 Ferricytochrome b5 + 4 H2O (R12379, EC 1.14.18.11). Catalysed by plant 4alpha-monomethylsterol monooxygenase: 108480542, 108486460.
12. 4alpha-Carboxy-stigmasta-7,24(24(1))-dien-3beta-ol <=> Avenastenone. 4alpha-Carboxy-stigmasta-7,24(24(1))-dien-3beta-ol + NAD+ <=> Avenastenone + NADH + CO2 + H+ (R12376, EC 1.1.1.418). Catalysed by plant 3beta-hydroxysteroid-4alpha-carboxylate 3-dehydrogenase: 108476304, 108483574, 108488634.
13. Avenastenone <=> Delta7-Avenasterol. Reaction R12401. No gene is listed for this step.
14. Delta7-Avenasterol <=> 5-Dehydroavenasterol. Delta7-Avenasterol + 2 Ferrocytochrome b5 + Oxygen + 2 H+ <=> 5-Dehydroavenasterol + 2 Ferricytochrome b5 + 2 H2O (R07486, EC 1.14.19.20). Catalysed by Delta7-sterol 5-desaturase: 108489860.
15. 5-Dehydroavenasterol <=> Isofucosterol (R07487, EC 1.3.1.21). Catalysed by 7-dehydrocholesterol reductase: 108489075.
16. Isofucosterol <=> beta-Sitosterol. Isofucosterol + NADPH + H+ <=> beta-Sitosterol + NADP+ (R07488, EC 1.3.1.-). Catalysed by Delta24-sterol reductase: 108463919, 108475236.
17. From the product of step 9: 24-Methylenelophenol <=> 3beta-Hydroxyergosta-7,24(24(1))-dien-4alpha-carboxylate. 24-Methylenelophenol + 6 Ferrocytochrome b5 + 3 Oxygen + 6 H+ <=> 3beta-Hydroxyergosta-7,24(24(1))-dien-4alpha-carboxylate + 6 Ferricytochrome b5 + 4 H2O (R12378, EC 1.14.18.11). Catalysed by plant 4alpha-monomethylsterol monooxygenase: 108480542, 108486460.
18. 3beta-Hydroxyergosta-7,24(24(1))-dien-4alpha-carboxylate <=> Episterone. 3beta-Hydroxyergosta-7,24(24(1))-dien-4alpha-carboxylate + NAD+ <=> Episterone + NADH + CO2 + H+ (R12375, EC 1.1.1.418). Catalysed by plant 3beta-hydroxysteroid-4alpha-carboxylate 3-dehydrogenase: 108476304, 108483574, 108488634.
19. Episterone <=> Episterol. Reaction R12400. No gene is listed for this step.
20. Episterol <=> 5-Dehydroepisterol. Episterol + 2 Ferrocytochrome b5 + Oxygen + 2 H+ <=> 5-Dehydroepisterol + 2 Ferricytochrome b5 + 2 H2O (R07491, EC 1.14.19.20). Catalysed by Delta7-sterol 5-desaturase: 108489860.
21. 5-Dehydroepisterol <=> 24-Methylenecholesterol (R07492, EC 1.3.1.21). Catalysed by 7-dehydrocholesterol reductase: 108489075.
22. 24-Methylenecholesterol <=> Campesterol. 24-Methylenecholesterol + NADPH + H+ <=> Campesterol + NADP+ (R07493, EC 1.3.1.-). Catalysed by Delta24-sterol reductase: 108463919, 108475236.

## Jasmonic acid biosynthesis (module M00113, complete in this genome)
1. (9Z,12Z,15Z)-Octadecatrienoic acid <=> 13(S)-HPOT. (9Z,12Z,15Z)-Octadecatrienoic acid + Oxygen <=> 13(S)-HPOT (R07869, EC 1.13.11.12). Catalysed by lipoxygenase: 108467580, 108467586, 108473970, 108474384, 108481128, 108481129, 108483796, 108486930.
2. 13(S)-HPOT <=> (9Z,15Z)-(13S)-12,13-Epoxyoctadeca-9,11,15-trienoic acid. 13(S)-HPOT <=> (9Z,15Z)-(13S)-12,13-Epoxyoctadeca-9,11,15-trienoic acid + H2O (R07863, EC 4.2.1.92). Catalysed by hydroperoxide dehydratase: 108450356, 108457789, 108478504, 108478764, 108480243, 108482642.
3. (9Z,15Z)-(13S)-12,13-Epoxyoctadeca-9,11,15-trienoic acid <=> (9S,13S,15Z)-12-Oxophyto-10,15-dienoate (R03402, EC 5.3.99.6). Catalysed by allene oxide cyclase: 108469180, 108469715, 108469716, 108469717, 108480614.
4. (9S,13S,15Z)-12-Oxophyto-10,15-dienoate <=> (9S,13S,15Z)-12-Oxo-10,11-dihydrophyto-15-enoate. (9S,13S,15Z)-12-Oxo-10,11-dihydrophyto-15-enoate + NADP+ <=> (9S,13S,15Z)-12-Oxophyto-10,15-dienoate + NADPH + H+ (R03401, EC 1.3.1.42). Catalysed by 12-oxophytodienoic acid reductase: 108452044, 108473549, 108481615, 108484398.
5. (9S,13S,15Z)-12-Oxo-10,11-dihydrophyto-15-enoate <=> OPC8-CoA. Reaction R07887. No gene is listed for this step.
6. OPC8-CoA <=> trans-2-Enoyl-OPC8-CoA. OPC8-CoA + FAD <=> trans-2-Enoyl-OPC8-CoA + FADH2 (R07888, EC 1.3.3.6). Catalysed by acyl-CoA oxidase: 108453277, 108454439, 108461389, 108463573, 108464419, 108467094, 108479405, 108479479, 108482474, 108483414, 108488450.
7. trans-2-Enoyl-OPC8-CoA <=> 3-Oxo-OPC8-CoA. 3-Hydroxy-OPC8-CoA <=> trans-2-Enoyl-OPC8-CoA + H2O (R07889, EC 4.2.1.17). Catalysed by enoyl-CoA hydratase/3-hydroxyacyl-CoA dehydrogenase: 108456773, 108469496, 108484106, 108486224, 108489585. Alternatively: 3-Hydroxy-OPC8-CoA + NAD+ <=> 3-Oxo-OPC8-CoA + NADH + H+ (R07890, EC 1.1.1.211, 1.1.1.35). Catalysed by enoyl-CoA hydratase/3-hydroxyacyl-CoA dehydrogenase: 108456773, 108469496, 108484106, 108486224, 108489585.
8. 3-Oxo-OPC8-CoA <=> OPC6-CoA. OPC6-CoA + Acetyl-CoA <=> CoA + 3-Oxo-OPC8-CoA (R07891, EC 2.3.1.16). Catalysed by acetyl-CoA acyltransferase 1: 108482196, 108487003, 108489380.
9. OPC6-CoA <=> trans-2-Enoyl-OPC6-CoA. OPC6-CoA + FAD <=> trans-2-Enoyl-OPC6-CoA + FADH2 (R07892, EC 1.3.3.6). Catalysed by acyl-CoA oxidase: 108453277, 108454439, 108461389, 108463573, 108464419, 108467094, 108479405, 108479479, 108482474, 108483414, 108488450.
10. trans-2-Enoyl-OPC6-CoA <=> 3-Oxo-OPC6-CoA. 3-Hydroxy-OPC6-CoA <=> trans-2-Enoyl-OPC6-CoA + H2O (R07893, EC 4.2.1.17). Catalysed by enoyl-CoA hydratase/3-hydroxyacyl-CoA dehydrogenase: 108456773, 108469496, 108484106, 108486224, 108489585. Alternatively: 3-Hydroxy-OPC6-CoA + NAD+ <=> 3-Oxo-OPC6-CoA + NADH + H+ (R07894, EC 1.1.1.211, 1.1.1.35). Catalysed by enoyl-CoA hydratase/3-hydroxyacyl-CoA dehydrogenase: 108456773, 108469496, 108484106, 108486224, 108489585.
11. 3-Oxo-OPC6-CoA <=> OPC4-CoA. OPC4-CoA + Acetyl-CoA <=> CoA + 3-Oxo-OPC6-CoA (R07895, EC 2.3.1.16). Catalysed by acetyl-CoA acyltransferase 1: 108482196, 108487003, 108489380.
12. OPC4-CoA <=> trans-2-Enoyl-OPC4-CoA. OPC4-CoA + FAD <=> trans-2-Enoyl-OPC4-CoA + FADH2 (R07896, EC 1.3.3.6). Catalysed by acyl-CoA oxidase: 108453277, 108454439, 108461389, 108463573, 108464419, 108467094, 108479405, 108479479, 108482474, 108483414, 108488450.
13. trans-2-Enoyl-OPC4-CoA <=> 3-Oxo-OPC4-CoA. 3-Hydroxy-OPC4-CoA <=> trans-2-Enoyl-OPC4-CoA + H2O (R07897, EC 4.2.1.17). Catalysed by enoyl-CoA hydratase/3-hydroxyacyl-CoA dehydrogenase: 108456773, 108469496, 108484106, 108486224, 108489585. Alternatively: 3-Hydroxy-OPC4-CoA + NAD+ <=> 3-Oxo-OPC4-CoA + NADH + H+ (R07898, EC 1.1.1.211, 1.1.1.35). Catalysed by enoyl-CoA hydratase/3-hydroxyacyl-CoA dehydrogenase: 108456773, 108469496, 108484106, 108486224, 108489585.
14. 3-Oxo-OPC4-CoA <=> (+)-7-Isojasmonic acid CoA. (+)-7-Isojasmonic acid CoA + Acetyl-CoA <=> CoA + 3-Oxo-OPC4-CoA (R07899, EC 2.3.1.16). Catalysed by acetyl-CoA acyltransferase 1: 108482196, 108487003, 108489380.
15. (+)-7-Isojasmonic acid CoA => (+)-7-Isojasmonic acid. Reaction R07902. No gene is listed for this step.

## Monolignol biosynthesis, phenylalanine/tyrosine => monolignol (module M00039, complete in this genome)
1. L-Phenylalanine <=> trans-Cinnamate. L-Phenylalanine <=> trans-Cinnamate + Ammonia (R00697, EC 4.3.1.24). Catalysed by phenylalanine ammonia-lyase: 108453000, 108453313, 108459788, 108467032, 108470079, 108472628, 108473660.
2. trans-Cinnamate <=> 4-Coumarate. trans-Cinnamate + [Reduced NADPH---hemoprotein reductase] + Oxygen <=> 4-Coumarate + [Oxidized NADPH---hemoprotein reductase] + H2O (R02253, EC 1.14.14.91). Catalysed by trans-cinnamate 4-monooxygenase: 108486152, 108486612, 108489327.
3. New starting compound: L-Tyrosine <=> 4-Coumarate. Reaction R00737. No gene is listed for this step.
4. 4-Coumarate <=> p-Coumaroyl-CoA. ATP + 4-Coumarate + CoA <=> AMP + Diphosphate + p-Coumaroyl-CoA (R01616, EC 6.2.1.12). Catalysed by 4-coumarate--CoA ligase: 108449951, 108451692, 108452491, 108452681, 108454134, 108467887, 108475232, 108479900, 108480448, 108483915, 108484705, 108486053, 108486424, 108489612.
5. p-Coumaroyl-CoA <=> 4-Hydroxycinnamyl aldehyde. 4-Hydroxycinnamyl aldehyde + CoA + NADP+ <=> p-Coumaroyl-CoA + NADPH + H+ (R01615, EC 1.2.1.44). Catalysed by cinnamoyl-CoA reductase: 108453575.
6. 4-Hydroxycinnamyl aldehyde <=> 4-Coumaryl alcohol. 4-Hydroxycinnamyl aldehyde + NADPH + H+ <=> 4-Coumaryl alcohol + NADP+ (R07437, EC 1.1.1.195). Catalysed by cinnamyl-alcohol dehydrogenase: 108467308, 108475618, 108476545, 108484620, 108487213; cinnamyl-alcohol dehydrogenase: 108465777, 108469171, 108484591, 108489608.
7. From the product of step 4: p-Coumaroyl-CoA <=> 4-Coumaroylshikimate. p-Coumaroyl-CoA + Shikimate <=> CoA + 4-Coumaroylshikimate (R02416, EC 2.3.1.133). Catalysed by shikimate O-hydroxycinnamoyltransferase: 108453565, 108458265, 108458439, 108458751, 108458993, 108459131, 108459256, 108459974, 108462666, 108463386, 108471502, 108473107, 108478787, 108482505, 108486984, 108488029.
8. 4-Coumaroylshikimate <=> 5-O-Caffeoylshikimic acid. 4-Coumaroylshikimate + [Reduced NADPH---hemoprotein reductase] + Oxygen <=> 5-O-Caffeoylshikimic acid + [Oxidized NADPH---hemoprotein reductase] + H2O (R06582, EC 1.14.14.96). Catalysed by 5-O-(4-coumaroyl)-D-quinate 3'-monooxygenase: 108464295, 108466431.
9. 5-O-Caffeoylshikimic acid <=> Caffeoyl-CoA. 5-O-Caffeoylshikimic acid + CoA <=> Caffeoyl-CoA + Shikimate (R07433, EC 2.3.1.133). Catalysed by shikimate O-hydroxycinnamoyltransferase: 108453565, 108458265, 108458439, 108458751, 108458993, 108459131, 108459256, 108459974, 108462666, 108463386, 108471502, 108473107, 108478787, 108482505, 108486984, 108488029.
10. Caffeoyl-CoA <=> Feruloyl-CoA. S-Adenosyl-L-methionine + Caffeoyl-CoA <=> S-Adenosyl-L-homocysteine + Feruloyl-CoA (R01942, EC 2.1.1.104). Catalysed by caffeoyl-CoA O-methyltransferase: 108457879, 108459993, 108468366, 108475534, 108477040, 108484225, 108485377.
11. Feruloyl-CoA <=> Coniferyl aldehyde. Coniferyl aldehyde + CoA + NADP+ <=> Feruloyl-CoA + NADPH + H+ (R02193, EC 1.2.1.44). Catalysed by cinnamoyl-CoA reductase: 108453575.
12. Coniferyl aldehyde <=> Coniferyl alcohol. Coniferyl alcohol + NADP+ <=> Coniferyl aldehyde + NADPH + H+ (R02593, EC 1.1.1.195). Catalysed by cinnamyl-alcohol dehydrogenase: 108467308, 108475618, 108476545, 108484620, 108487213; cinnamyl-alcohol dehydrogenase: 108465777, 108469171, 108484591, 108489608.
13. From the product of step 11: Coniferyl aldehyde <=> 5-Hydroxyconiferaldehyde. Coniferyl aldehyde + NADPH + H+ + Oxygen <=> 5-Hydroxyconiferaldehyde + NADP+ + H2O (R06572, EC 1.14.13.-). Catalysed by ferulate-5-hydroxylase: 108470595, 108476680.
14. 5-Hydroxyconiferaldehyde <=> Sinapoyl aldehyde. 5-Hydroxyconiferaldehyde + S-Adenosyl-L-methionine <=> Sinapoyl aldehyde + S-Adenosyl-L-homocysteine (R06576, EC 2.1.1.68). Catalysed by caffeic acid 3-O-methyltransferase / acetylserotonin O-methyltransferase / flavone 3'-O-methyltransferase: 108454744, 108454946, 108456843, 108458089, 108462551, 108462554, 108462612, 108463104, 108468573, 108468574, 108468576, 108470190, 108476615, 108478631, 108478815, 108481968, 108487847.
15. Sinapoyl aldehyde <=> Sinapyl alcohol. Sinapyl alcohol + NADP+ <=> Sinapoyl aldehyde + NADPH + H+ (R03918, EC 1.1.1.195). Catalysed by cinnamyl-alcohol dehydrogenase: 108467308, 108475618, 108476545, 108484620, 108487213; cinnamyl-alcohol dehydrogenase: 108465777, 108469171, 108484591, 108489608.

## Tocopherol/tocotorienol biosynthesis, homogentisate + phytyl/geranylgeranyl-PP => tocopherol/tocotorienol (module M00112, complete in this genome)
1. Phytyl diphosphate + Homogentisate <=> 2-Methyl-6-phytylquinol. Phytyl diphosphate + Homogentisate <=> 2-Methyl-6-phytylquinol + Diphosphate + CO2 (R07500, EC 2.5.1.115). Catalysed by homogentisate phytyltransferase / homogentisate geranylgeranyltransferase: 108450426.
2. 2-Methyl-6-phytylquinol <=> 2,3-Dimethyl-5-phytylquinol. 2-Methyl-6-phytylquinol + S-Adenosyl-L-methionine <=> 2,3-Dimethyl-5-phytylquinol + S-Adenosyl-L-homocysteine (R07501, EC 2.1.1.295). Catalysed by MPBQ/MSBQ methyltransferase: 108470117, 108474174, 108475431, 108484494.
3. 2,3-Dimethyl-5-phytylquinol <=> gamma-Tocopherol (R07502, EC 5.5.1.24). Catalysed by tocopherol cyclase: 108459692, 108472002.
4. gamma-Tocopherol <=> alpha-Tocopherol. S-Adenosyl-L-methionine + gamma-Tocopherol <=> S-Adenosyl-L-homocysteine + alpha-Tocopherol (R07236, EC 2.1.1.95). Catalysed by tocopherol O-methyltransferase: 108461158, 108463606.
5. From the product of step 1: 2-Methyl-6-phytylquinol <=> delta-Tocopherol (R07503, EC 5.5.1.24). Catalysed by tocopherol cyclase: 108459692, 108472002.
6. delta-Tocopherol <=> beta-Tocopherol. delta-Tocopherol + S-Adenosyl-L-methionine <=> beta-Tocopherol + S-Adenosyl-L-homocysteine (R07504, EC 2.1.1.95). Catalysed by tocopherol O-methyltransferase: 108461158, 108463606.
7. From the substrate of step 1: Geranylgeranyl diphosphate + Homogentisate <=> 6-Geranylgeranyl-2-methylbenzene-1,4-diol. Geranylgeranyl diphosphate + Homogentisate <=> Diphosphate + 6-Geranylgeranyl-2-methylbenzene-1,4-diol + CO2 (R10708, EC 2.5.1.116). Catalysed by homogentisate phytyltransferase / homogentisate geranylgeranyltransferase: 108450426.
8. 6-Geranylgeranyl-2-methylbenzene-1,4-diol <=> 6-Geranylgeranyl-2,3-dimethylbenzene-1,4-diol. S-Adenosyl-L-methionine + 6-Geranylgeranyl-2-methylbenzene-1,4-diol <=> S-Adenosyl-L-homocysteine + 6-Geranylgeranyl-2,3-dimethylbenzene-1,4-diol (R10710, EC 2.1.1.295). Catalysed by MPBQ/MSBQ methyltransferase: 108470117, 108474174, 108475431, 108484494.
9. 6-Geranylgeranyl-2,3-dimethylbenzene-1,4-diol <=> gamma-Tocotrienol. gamma-Tocotrienol <=> 6-Geranylgeranyl-2,3-dimethylbenzene-1,4-diol (R10624, EC 5.5.1.24). Catalysed by tocopherol cyclase: 108459692, 108472002.
10. gamma-Tocotrienol <=> alpha-Tocotrienol. S-Adenosyl-L-methionine + gamma-Tocotrienol <=> S-Adenosyl-L-homocysteine + alpha-Tocotrienol (R10491, EC 2.1.1.95). Catalysed by tocopherol O-methyltransferase: 108461158, 108463606.
11. From the product of step 7: 6-Geranylgeranyl-2-methylbenzene-1,4-diol <=> delta-Tocotrienol. delta-Tocotrienol <=> 6-Geranylgeranyl-2-methylbenzene-1,4-diol (R10623, EC 5.5.1.24). Catalysed by tocopherol cyclase: 108459692, 108472002.
12. delta-Tocotrienol <=> beta-Tocotrienol. S-Adenosyl-L-methionine + delta-Tocotrienol <=> S-Adenosyl-L-homocysteine + beta-Tocotrienol (R10492, EC 2.1.1.95). Catalysed by tocopherol O-methyltransferase: 108461158, 108463606.

## Lycopene biosynthesis, geranylgeranyl-PP => lycopene (module M00097, complete in this genome)
1. Geranylgeranyl diphosphate <=> Prephytoene diphosphate. 2 Geranylgeranyl diphosphate <=> Diphosphate + Prephytoene diphosphate (R02065, EC 2.5.1.32). Catalysed by 15-cis-phytoene synthase: 108454515, 108458894, 108469787, 108485335.
2. Prephytoene diphosphate <=> 15-cis-Phytoene. Prephytoene diphosphate <=> Diphosphate + 15-cis-Phytoene (R04218, EC 2.5.1.32). Catalysed by 15-cis-phytoene synthase: 108454515, 108458894, 108469787, 108485335.
3. 15-cis-Phytoene <=> 15,9'-dicis-Phytofluene. 15-cis-Phytoene + Plastoquinone <=> 15,9'-dicis-Phytofluene + Plastoquinol (R09653, EC 1.3.5.5). Catalysed by 15-cis-phytoene desaturase: 108464199.
4. 15,9'-dicis-Phytofluene <=> 9,15,9'-tricis-zeta-Carotene. 15,9'-dicis-Phytofluene + Plastoquinone <=> 9,15,9'-tricis-zeta-Carotene + Plastoquinol (R09654, EC 1.3.5.5). Catalysed by 15-cis-phytoene desaturase: 108464199.
5. 9,15,9'-tricis-zeta-Carotene <=> 9,9'-dicis-zeta-Carotene (R09655, EC 5.2.1.12). Catalysed by zeta-carotene isomerase: 108474590.
6. 9,9'-dicis-zeta-Carotene <=> 7,9,9'-tricis-Neurosporene. 9,9'-dicis-zeta-Carotene + Quinone <=> 7,9,9'-tricis-Neurosporene + Hydroquinone (R09656, EC 1.3.5.6). Catalysed by zeta-carotene desaturase: 108461129, 108472101.
7. 7,9,9'-tricis-Neurosporene <=> 7,9,7',9'-tetracis-Lycopene. 7,9,9'-tricis-Neurosporene + Quinone <=> 7,9,7',9'-tetracis-Lycopene + Hydroquinone (R09658, EC 1.3.5.6). Catalysed by zeta-carotene desaturase: 108461129, 108472101.
8. 7,9,7',9'-tetracis-Lycopene <=> Lycopene (R07512, EC 5.2.1.13). Catalysed by prolycopene isomerase: 108483253.
9. From the product of step 2: 15-cis-Phytoene <=> all-trans-Phytofluene. Reaction R09692. No gene is listed for this step.
10. all-trans-Phytofluene <=> all-trans-zeta-Carotene. all-trans-Phytofluene + Acceptor <=> all-trans-zeta-Carotene + Reduced acceptor (R04787, EC 1.3.5.5). Catalysed by 15-cis-phytoene desaturase: 108464199.
11. all-trans-zeta-Carotene <=> all-trans-Neurosporene. all-trans-zeta-Carotene + Reduced acceptor + Oxygen <=> all-trans-Neurosporene + 2 H2O + Acceptor (R04798, EC 1.3.5.6). Catalysed by zeta-carotene desaturase: 108461129, 108472101.
12. all-trans-Neurosporene <=> Lycopene. all-trans-Neurosporene + Reduced acceptor + Oxygen <=> Lycopene + Acceptor + 2 H2O (R04800, EC 1.3.5.6). Catalysed by zeta-carotene desaturase: 108461129, 108472101.

## Photorespiration (module M00532, complete in this genome)
1. D-Ribulose 1,5-bisphosphate <=> 2-Phosphoglycolate + 3-Phospho-D-glycerate. D-Ribulose 1,5-bisphosphate + Oxygen <=> 3-Phospho-D-glycerate + 2-Phosphoglycolate (R03140, EC 4.1.1.39). Catalysed by ribulose-bisphosphate carboxylase large chain: 108462062, rbcL (11540297); ribulose-bisphosphate carboxylase small chain: 108453366, 108471042, 108471228, 108481960.
2. 2-Phosphoglycolate <=> Glycolate. 2-Phosphoglycolate + H2O <=> Glycolate + Orthophosphate (R01334, EC 3.1.3.18). Catalysed by phosphoglycolate phosphatase: 108460394, 108480177.
3. Glycolate + Oxygen <=> Glyoxylate + Hydrogen peroxide (R00475, EC 1.1.3.15). Catalysed by (S)-2-hydroxy-acid oxidase: 108449922, 108454170, 108470695, 108473472, 108474198, 108480566, 108480699, 108486507.
4. Hydrogen peroxide <=> Oxygen. 2 Hydrogen peroxide <=> Oxygen + 2 H2O (R00009, EC 1.11.1.6). Catalysed by catalase: 108450562, 108452378, 108483079.
5. From the product of step 3: Glyoxylate + L-Glutamate <=> 2-Oxoglutarate + Glycine. Glycine + 2-Oxoglutarate <=> Glyoxylate + L-Glutamate (R00372, EC 2.6.1.4, 2.6.1.44). Catalysed by alanine-glyoxylate transaminase / (R)-3-amino-2-methylpropionate-pyruvate transaminase: 108454044, 108474449, 108488629, 108489650; alanine-glyoxylate transaminase / serine-glyoxylate transaminase / serine-pyruvate transaminase: 108449982, 108450676; glutamate--glyoxylate aminotransferase: 108473496.
Alternative to step 5: Glyoxylate => Glycine. L-Alanine + Glyoxylate <=> Pyruvate + Glycine (R00369, EC 2.6.1.44). Catalysed by alanine-glyoxylate transaminase / (R)-3-amino-2-methylpropionate-pyruvate transaminase: 108454044, 108474449, 108488629, 108489650; alanine-glyoxylate transaminase / serine-glyoxylate transaminase / serine-pyruvate transaminase: 108449982, 108450676; glutamate--glyoxylate aminotransferase: 108473496.
6. Glycine <=> L-Serine. 5,10-Methylenetetrahydrofolate + Glycine + H2O <=> Tetrahydrofolate + L-Serine (R00945, EC 2.1.2.1). Catalysed by glycine hydroxymethyltransferase: 108453532, 108456985, 108460652, 108464541, 108474114, 108475949, 108479659, 108486534, 108489305.
7. L-Serine + Glyoxylate <=> Hydroxypyruvate + Glycine (R00588, EC 2.6.1.45). Catalysed by alanine-glyoxylate transaminase / serine-glyoxylate transaminase / serine-pyruvate transaminase: 108449982, 108450676.
8. Hydroxypyruvate <=> D-Glycerate. D-Glycerate + NAD+ <=> Hydroxypyruvate + NADH + H+ (R01388, EC 1.1.1.29, 1.1.1.81). Catalysed by glycerate dehydrogenase: 108464364; glyoxylate/hydroxypyruvate reductase: 108453317, 108453839, 108461633, 108480625, 108482795. Alternatively: D-Glycerate + NADP+ <=> Hydroxypyruvate + NADPH + H+ (R01392, EC 1.1.1.79, 1.1.1.81). Catalysed by glyoxylate/hydroxypyruvate reductase: 108453317, 108453839, 108461633, 108480625, 108482795; glyoxylate/succinic semialdehyde reductase: 108466784, 108473426, 108473611.
9. D-Glycerate <=> 3-Phospho-D-glycerate. ATP + D-Glycerate <=> ADP + 3-Phospho-D-glycerate (R01514, EC 2.7.1.31). Catalysed by D-glycerate 3-kinase: 108451786, 108461868.
10. From the product of step 7: Glycine <=> Ammonia. Glycine + Tetrahydrofolate + NAD+ <=> 5,10-Methylenetetrahydrofolate + Ammonia + CO2 + NADH + H+ (R01221, EC 1.4.1.27). Catalysed by glycine cleavage system P protein (glycine dehydrogenase): 108456146, 108486319; dihydrolipoyl dehydrogenase: 108456762, 108457062, 108476075; glycine cleavage system T protein (aminomethyltransferase): 108453080, 108486533; glycine cleavage system H protein: 108462979, 108476672, 108481779.

## Valine/isoleucine biosynthesis, pyruvate => valine / 2-oxobutanoate => isoleucine (module M00019, complete in this genome)
1. Pyruvate <=> (S)-2-Acetolactate. (S)-2-Acetolactate + CO2 <=> 2 Pyruvate (R00226, EC 2.2.1.6). Catalysed by acetolactate synthase I/II/III large subunit: 108476256, 108489300; acetolactate synthase I/III small subunit: 108461551, 108474490, 108486967.
2. (S)-2-Acetolactate <=> 3-Hydroxy-3-methyl-2-oxobutanoic acid (R05071, EC 1.1.1.86). Catalysed by ketol-acid reductoisomerase: 108484082, 108486434, 108489056.
3. 3-Hydroxy-3-methyl-2-oxobutanoic acid <=> (R)-2,3-Dihydroxy-3-methylbutanoate. (R)-2,3-Dihydroxy-3-methylbutanoate + NADP+ <=> 3-Hydroxy-3-methyl-2-oxobutanoic acid + NADPH + H+ (R04440, EC 1.1.1.86). Catalysed by ketol-acid reductoisomerase: 108484082, 108486434, 108489056.
Alternative to steps 2-3: (S)-2-Acetolactate => (R)-2,3-Dihydroxy-3-methylbutanoate. (R)-2,3-Dihydroxy-3-methylbutanoate + NADP+ <=> (S)-2-Acetolactate + NADPH + H+ (R04439, EC 1.1.1.86). Catalysed by ketol-acid reductoisomerase: 108484082, 108486434, 108489056.
4. (R)-2,3-Dihydroxy-3-methylbutanoate <=> 3-Methyl-2-oxobutanoic acid. (R)-2,3-Dihydroxy-3-methylbutanoate <=> 3-Methyl-2-oxobutanoic acid + H2O (R04441, EC 4.2.1.9). Catalysed by dihydroxy-acid dehydratase: 108476240, 108489678.
5. 3-Methyl-2-oxobutanoic acid <=> L-Valine. L-Valine + 2-Oxoglutarate <=> 3-Methyl-2-oxobutanoic acid + L-Glutamate (R01214, EC 2.6.1.42). Catalysed by branched-chain amino acid aminotransferase: 108450202, 108451871, 108466586, 108466951, 108473742, 108475731, 108484743.
6. New starting compound: 2-Oxobutanoate <=> (S)-2-Aceto-2-hydroxybutanoate. Pyruvate + 2-Oxobutanoate <=> (S)-2-Aceto-2-hydroxybutanoate + CO2 (R08648, EC 2.2.1.6). Catalysed by acetolactate synthase I/II/III large subunit: 108476256, 108489300; acetolactate synthase I/III small subunit: 108461551, 108474490, 108486967.
7. (S)-2-Aceto-2-hydroxybutanoate <=> (R)-3-Hydroxy-3-methyl-2-oxopentanoate (R05069, EC 1.1.1.86). Catalysed by ketol-acid reductoisomerase: 108484082, 108486434, 108489056.
8. (R)-3-Hydroxy-3-methyl-2-oxopentanoate <=> (R)-2,3-Dihydroxy-3-methylpentanoate. (R)-2,3-Dihydroxy-3-methylpentanoate + NADP+ <=> (R)-3-Hydroxy-3-methyl-2-oxopentanoate + NADPH + H+ (R05068, EC 1.1.1.86). Catalysed by ketol-acid reductoisomerase: 108484082, 108486434, 108489056.
9. (R)-2,3-Dihydroxy-3-methylpentanoate <=> (S)-3-Methyl-2-oxopentanoic acid. (R)-2,3-Dihydroxy-3-methylpentanoate <=> (S)-3-Methyl-2-oxopentanoic acid + H2O (R05070, EC 4.2.1.9). Catalysed by dihydroxy-acid dehydratase: 108476240, 108489678.
10. (S)-3-Methyl-2-oxopentanoic acid <=> L-Isoleucine. L-Isoleucine + 2-Oxoglutarate <=> (S)-3-Methyl-2-oxopentanoic acid + L-Glutamate (R02199, EC 2.6.1.42). Catalysed by branched-chain amino acid aminotransferase: 108450202, 108451871, 108466586, 108466951, 108473742, 108475731, 108484743.

## Histidine biosynthesis, PRPP => histidine (module M00026, complete in this genome)
1. 5-Phospho-alpha-D-ribose 1-diphosphate <=> 1-(5-Phospho-D-ribosyl)-ATP. 1-(5-Phospho-D-ribosyl)-ATP + Diphosphate <=> ATP + 5-Phospho-alpha-D-ribose 1-diphosphate (R01071, EC 2.4.2.17). Catalysed by ATP phosphoribosyltransferase: 108458072, 108476926.
2. 1-(5-Phospho-D-ribosyl)-ATP <=> Phosphoribosyl-AMP. 1-(5-Phospho-D-ribosyl)-ATP + H2O <=> Phosphoribosyl-AMP + Diphosphate (R04035, EC 3.6.1.31). Catalysed by phosphoribosyl-AMP cyclohydrolase / phosphoribosyl-ATP pyrophosphohydrolase: 108454550.
3. Phosphoribosyl-AMP <=> 5-(5-Phospho-D-ribosylaminoformimino)-1-(5-phosphoribosyl)-imidazole-4-carboxamide. Phosphoribosyl-AMP + H2O <=> 5-(5-Phospho-D-ribosylaminoformimino)-1-(5-phosphoribosyl)-imidazole-4-carboxamide (R04037, EC 3.5.4.19). Catalysed by phosphoribosyl-AMP cyclohydrolase / phosphoribosyl-ATP pyrophosphohydrolase: 108454550.
4. 5-(5-Phospho-D-ribosylaminoformimino)-1-(5-phosphoribosyl)-imidazole-4-carboxamide <=> N-(5'-Phospho-D-1'-ribulosylformimino)-5-amino-1-(5''-phospho-D-ribosyl)-4-imidazolecarboxamide (R04640, EC 5.3.1.16). Catalysed by phosphoribosylformimino-5-aminoimidazole carboxamide ribotide isomerase: 108460761.
5. N-(5'-Phospho-D-1'-ribulosylformimino)-5-amino-1-(5''-phospho-D-ribosyl)-4-imidazolecarboxamide <=> D-erythro-1-(Imidazol-4-yl)glycerol 3-phosphate. N-(5'-Phospho-D-1'-ribulosylformimino)-5-amino-1-(5''-phospho-D-ribosyl)-4-imidazolecarboxamide + L-Glutamine <=> D-erythro-1-(Imidazol-4-yl)glycerol 3-phosphate + 1-(5'-Phosphoribosyl)-5-amino-4-imidazolecarboxamide + L-Glutamate (R04558, EC 4.3.2.10). Catalysed by imidazole glycerol-phosphate synthase: 108473730, 108489464.
6. D-erythro-1-(Imidazol-4-yl)glycerol 3-phosphate <=> 3-(Imidazol-4-yl)-2-oxopropyl phosphate. D-erythro-1-(Imidazol-4-yl)glycerol 3-phosphate <=> 3-(Imidazol-4-yl)-2-oxopropyl phosphate + H2O (R03457, EC 4.2.1.19). Catalysed by imidazoleglycerol-phosphate dehydratase: 108454872.
7. 3-(Imidazol-4-yl)-2-oxopropyl phosphate <=> L-Histidinol phosphate. L-Histidinol phosphate + 2-Oxoglutarate <=> 3-(Imidazol-4-yl)-2-oxopropyl phosphate + L-Glutamate (R03243, EC 2.6.1.9). Catalysed by histidinol-phosphate aminotransferase: 108454144.
8. L-Histidinol phosphate <=> L-Histidinol. L-Histidinol phosphate + H2O <=> L-Histidinol + Orthophosphate (R03013, EC 3.1.3.15). Catalysed by inositol-phosphate phosphatase / L-galactose 1-phosphate phosphatase / histidinol-phosphatase: 108474730.
9. L-Histidinol <=> L-Histidinal. L-Histidinol + NAD+ <=> L-Histidinal + NADH + H+ (R03012, EC 1.1.1.23). Catalysed by histidinol dehydrogenase: 108463769.
10. L-Histidinal <=> L-Histidine. L-Histidinal + H2O + NAD+ <=> L-Histidine + NADH + H+ (R01163, EC 1.1.1.23). Catalysed by histidinol dehydrogenase: 108463769.

## Heme biosynthesis, plants and bacteria, glutamate => heme (module M00121, complete in this genome)
1. L-Glutamate <=> L-Glutamyl-tRNA(Glu). tRNA(Glu) + L-Glutamate + ATP <=> L-Glutamyl-tRNA(Glu) + Diphosphate + AMP (R05578, EC 6.1.1.17). Catalysed by glutamyl-tRNA synthetase: 108460573, 108480192, 108489509.
2. L-Glutamyl-tRNA(Glu) <=> (S)-4-Amino-5-oxopentanoate. L-Glutamyl-tRNA(Glu) + NADPH + H+ <=> (S)-4-Amino-5-oxopentanoate + tRNA(Glu) + NADP+ (R04109, EC 1.2.1.70). Catalysed by glutamyl-tRNA reductase: 108449948, 108453608.
3. (S)-4-Amino-5-oxopentanoate <=> 5-Aminolevulinate. 5-Aminolevulinate <=> (S)-4-Amino-5-oxopentanoate (R02272, EC 5.4.3.8). Catalysed by glutamate-1-semialdehyde 2,1-aminomutase: 108456175, 108457684.
4. 5-Aminolevulinate <=> Porphobilinogen. 2 5-Aminolevulinate <=> Porphobilinogen + 2 H2O (R00036, EC 4.2.1.24). Catalysed by porphobilinogen synthase: 108453096.
5. Porphobilinogen <=> Hydroxymethylbilane. 4 Porphobilinogen + H2O <=> Hydroxymethylbilane + 4 Ammonia (R00084, EC 2.5.1.61). Catalysed by hydroxymethylbilane synthase: 108458374, 108474511.
6. Hydroxymethylbilane <=> Uroporphyrinogen III. Hydroxymethylbilane <=> Uroporphyrinogen III + H2O (R03165, EC 4.2.1.75). Catalysed by uroporphyrinogen-III synthase: 108453338.
7. Uroporphyrinogen III <=> Coproporphyrinogen III. Uroporphyrinogen III <=> Coproporphyrinogen III + 4 CO2 (R03197, EC 4.1.1.37). Catalysed by uroporphyrinogen decarboxylase: 108450158, 108453099.
8. Coproporphyrinogen III <=> Protoporphyrinogen IX. Coproporphyrinogen III + Oxygen <=> Protoporphyrinogen IX + 2 CO2 + 2 H2O (R03220, EC 1.3.3.3). Catalysed by coproporphyrinogen III oxidase: 108469599, 108470445, 108474011.
9. Protoporphyrinogen IX <=> Protoporphyrin. Protoporphyrinogen IX + 3 Oxygen <=> Protoporphyrin + 3 Hydrogen peroxide (R03222, EC 1.3.3.4). Catalysed by protoporphyrinogen/coproporphyrinogen III oxidase: 108460332, 108474049.
10. Protoporphyrin <=> Heme. Protoporphyrin + Fe2+ <=> Heme + 2 H+ (R00310, EC 4.98.1.1). Catalysed by protoporphyrin/coproporphyrin ferrochelatase: 108460740, 108469898, 108473719.

## Phylloquinone biosynthesis, chorismate (+ phytyl-PP) => phylloquinol (module M00932, complete in this genome)
1. Chorismate <=> Isochorismate (R01717, EC 5.4.4.2). Catalysed by menaquinone-specific isochorismate synthase: 108457402, 108476936; isochorismate synthase / 2-succinyl-5-enolpyruvyl-6-hydroxy-3-cyclohexene-1-carboxylate synthase / 2-succinyl-6-hydroxy-2,4-cyclohexadiene-1-carboxylate synthase / o-succinylbenzoate synthase: 108465126.
